One subsystem of Path2Models BMID000000140262, a genome-scale metabolic model of Corynebacterium pseudotuberculosis 3/99-5: 1 reaction and 1 gene.
The model assigns no subsystems; reactions are grouped by the KEGG pathway of their KEGG reaction, so a group may be only a fragment of its pathway. Arrows are two-way because the pipeline did not curate directions.

- H(+) + GDP-alpha-D-mannose + Dolichyl phosphate ⇌ Dolichyl phosphate D-mannose + GDP(2-) in the intracellular. GDPmannose:dolichyl-phosphate O-beta-D-mannosyltransferase (EC 2.4.1.83), encoded by Cp3995_1039.

Subsystem: N-Glycan biosynthesis